One subsystem of BiGGr 562_50520, a genome-scale metabolic model of Escherichia coli (genome 562.50520): 23 reactions and 37 genes.
The model file names no subsystems; reactions are grouped by the subsystem or pathway that their identifiers have in BiGG, VMH, KEGG or MetaCyc, so a group may be only a fragment of its pathway.

reaction | equation | compartment | EC | gene rule | PMID
enolase | 2-phosphonato-D-glycerate(3-) <=> H2O + phosphonatoenolpyruvate | cytosol | 4.2.1.11 | IGLLOCOK_02382 | -
pyruvate kinase | ADP(3-) + hydron + phosphonatoenolpyruvate => ATP(4-) + pyruvate | cytosol | 2.7.1.40 | IGLLOCOK_01430 or IGLLOCOK_01253 | -
glucose-1-phosphate adenylyltransferase | ATP(4-) + D-glucopyranose 1-phosphate(2-) + hydron => ADP alpha-D-glucoside(2-) + diphosphate(3-) | cytosol | 2.7.7.27 | IGLLOCOK_03095 | -
phosphoenolpyruvate synthase | ATP(4-) + H2O + pyruvate => adenosine 5'-monophosphate(2-) + 2 hydron + phosphonatoenolpyruvate + phosphate | cytosol | 2.7.9.2 | IGLLOCOK_01279 | -
glyceraldehyde-3-phosphate dehydrogenase | glyceraldehyde 3-phosphate(2-) + NAD(1-) + phosphate <=> 3-phosphonato-D-glyceroyl phosphate(4-) + hydron + NADH(2-) | cytosol | 1.2.1.12, 1.2.1.59 | IGLLOCOK_01354 or IGLLOCOK_00943 | -
phosphoglycerate kinase | 3-phosphonato-D-glycerate(3-) + ATP(4-) <=> 3-phosphonato-D-glyceroyl phosphate(4-) + ADP(3-) | cytosol | 2.7.2.3 | IGLLOCOK_02560 | -
hexokinase (D-glucose:ATP) | ATP(4-) + D-glucopyranose => ADP(3-) + D-glucopyranose 6-phosphate(2-) + hydron | cytosol | 2.7.1.1, 2.7.1.2 | IGLLOCOK_02016 | -
glucose-6-phosphate isomerase | D-glucopyranose 6-phosphate(2-) <=> beta-D-fructofuranose 6-phosphate(2-) | cytosol | 5.3.1.9 | IGLLOCOK_03756 | -
fructose 6-phosphate aldolase | beta-D-fructofuranose 6-phosphate(2-) <=> dihydroxyacetone + glyceraldehyde 3-phosphate(2-) | cytosol | 4.1.2 | IGLLOCOK_00229 or IGLLOCOK_03669 | -
fructose-bisphosphate aldolase | beta-D-fructofuranose 1,6-bisphosphate(4-) <=> glycerone phosphate(2-) + glyceraldehyde 3-phosphate(2-) | cytosol | 4.1.2.13 | IGLLOCOK_02559 or IGLLOCOK_01741 | -
triose-phosphate isomerase | glycerone phosphate(2-) <=> glyceraldehyde 3-phosphate(2-) | cytosol | 5.3.1.1 | IGLLOCOK_03636 | -
phosphofructokinase | ATP(4-) + beta-D-fructofuranose 6-phosphate(2-) => ADP(3-) + beta-D-fructofuranose 1,6-bisphosphate(4-) + hydron | cytosol | 2.7.1.11 | IGLLOCOK_03633 or IGLLOCOK_01299 | -
fructose-bisphosphatase | beta-D-fructofuranose 1,6-bisphosphate(4-) + H2O => beta-D-fructofuranose 6-phosphate(2-) + phosphate | cytosol | 3.1.3.11 | IGLLOCOK_03963 or IGLLOCOK_03642 or IGLLOCOK_02564 or IGLLOCOK_03407 | -
glucose-6-phosphate phosphatase | D-glucopyranose 6-phosphate(2-) + H2O => D-glucopyranose + phosphate | cytosol | 3.1.3.58, 3.1.3.9 | IGLLOCOK_00226 or IGLLOCOK_03527 or IGLLOCOK_01934 | -
pyruvate dehydrogenase | coenzyme A(4-) + NAD(1-) + pyruvate => acetyl-CoA(4-) + CO2 + NADH(2-) | cytosol | 1.2.1, 1.2.1.51, 1.2.4.1 | IGLLOCOK_04289 and IGLLOCOK_04290 and IGLLOCOK_04288 | -
Glycogen synthase (ADPGlc) | ADP alpha-D-glucoside(2-) => Glycogen + ADP(3-) + hydron | cytosol | - | IGLLOCOK_03094 | -
Glycogen phosphorylase | Glycogen + phosphate => D-glucopyranose 1-phosphate(2-) | cytosol | - | IGLLOCOK_03093 or IGLLOCOK_03080 | -
Glucose-1-phosphatase | D-glucopyranose 1-phosphate(2-) + H2O => D-glucopyranose + phosphate | cytosol | 3.1.3.10 | IGLLOCOK_01934 or IGLLOCOK_03592 or IGLLOCOK_03407 | -
1,4-alpha-glucan branching enzyme (glycogen -> bglycogen) | Glycogen => Branching glycogen | cytosol | - | IGLLOCOK_03097 | -
Glycogen phosphorylase | Branching glycogen + phosphate => D-glucopyranose 1-phosphate(2-) | cytosol | - | IGLLOCOK_03080 or IGLLOCOK_03093 | -
1,4-alpha-glucan branching enzyme (glycogen -> bglycogen) | Branching glycogen => Glycogen | cytosol | - | IGLLOCOK_03096 | -
Glucose-1-phosphatase | D-glucopyranose 1-phosphate(2-) + H2O => D-glucopyranose + phosphate | periplasm | 3.1.3.10 | IGLLOCOK_00449 or IGLLOCOK_04547 | -
phosphoglycerate mutase | 2-phosphonato-D-glycerate(3-) <=> 3-phosphonato-D-glycerate(3-) | cytosol | 5.4.2.1, 5.4.2.11, 5.4.2.12 | IGLLOCOK_00153 or IGLLOCOK_03301 | -

Subsystem: Glycolysis/Gluconeogenesis